Lactobacillus fermentum strain NCC2970 (Tjmoutinho/Lactobacillus): Streptomycin biosynthesis
Organism: Limosilactobacillus fermentum
4 reactions and 6 genes.
The model file names no subsystems; reactions are grouped by the subsystem or pathway that their identifiers have in BiGG, VMH, KEGG or MetaCyc, so a group may be only a fragment of its pathway.

1. dTDPglucose 4,6-hydro-lyase (rxn01997_c), EC 4.2.1.46
   dTDPglucose -> H2O + dTDP-4-oxo-6-deoxy-D-glucose  (cytosol)
   Genes: 1613__SBML_DOTpSBML_DOT__peg_._1038 or 1613__SBML_DOTpSBML_DOT__peg_._444

2. 1D-myo-Inositol 3-phosphate phosphohydrolase (rxn00883_c), EC 3.1.3.25
   H2O + Inositol 3-phosphate -> Phosphate + L-Inositol  (cytosol)
   Genes: 1613__SBML_DOTpSBML_DOT__peg_._1535

3. ATP:streptomycin 6-phosphotransferase (rxn01593_c), EC 2.7.1.72
   ATP + Streptomycin <-> ADP + Streptomycin 6-phosphate  (cytosol)
   Genes: 1613__SBML_DOTpSBML_DOT__peg_._379 or 1613__SBML_DOTpSBML_DOT__peg_._586

4. ATP:D-glucose 6-phosphotransferase (rxn00216_c), EC 2.7.1.1, 2.7.1.2
   ATP + D-Glucose <-> ADP + H+ + D-glucose-6-phosphate  (cytosol)
   Genes: 1613__SBML_DOTpSBML_DOT__peg_._309

Genes: 1613__SBML_DOTpSBML_DOT__peg_._1038, 1613__SBML_DOTpSBML_DOT__peg_._444, 1613__SBML_DOTpSBML_DOT__peg_._1535, 1613__SBML_DOTpSBML_DOT__peg_._379, 1613__SBML_DOTpSBML_DOT__peg_._586, 1613__SBML_DOTpSBML_DOT__peg_._309